Transport, peroxisomal membrane in an organism or community that the file does not name
Subsystem of Development C. militaris GSMM  (PanyawarinSoommat/Development-Cordyceps-militaris), a genome-scale metabolic model of an organism or community that the file does not name. It holds 44 reactions and 5 genes.

reaction | equation | compartment | EC | gene rule | PMID
decanoyl-CoA peroxisomal permease | decanoyl-coa [cytosol] <-> decanoyl-coa [peroxisome] | several | - | CCM_00232 or CCM_00996 | -
heptadecanoyl-CoA peroxisomal permease | heptadecanoyl-coa [cytosol] <-> heptadecanoyl-coa [peroxisome] | several | - | CCM_00232 or CCM_00996 | -
heptanoyl-CoA peroxisomal permease | heptanoyl-coa [cytosol] <-> heptanoyl-coa [peroxisome] | several | - | CCM_00232 or CCM_00996 | -
hexanoyl-CoA peroxisomal permease | hexanoyl-coa [cytosol] <-> hexanoyl-coa [peroxisome] | several | - | CCM_00232 or CCM_00996 | -
icosanoyl-CoA peroxisomal permease | arachidoyl-coa [cytosol] <-> arachidoyl-coa [peroxisome] | several | - | CCM_00232 or CCM_00996 | -
lauroyl-CoA peroxisomal permease | lauroyl-coa [cytosol] <-> lauroyl-coa [peroxisome] | several | - | CCM_00232 or CCM_00996 | -
malate peroxisomal permease | (s)-malate [cytosol] <-> (s)-malate [peroxisome] | several | - | CCM_05263 | -
isocitrate/malate peroxisomal permease | isocitrate [peroxisome] + (s)-malate [cytosol] <-> isocitrate [cytosol] + (s)-malate [peroxisome] | several | - | - | -
myristoyl-CoA peroxisomal permease | myristoyl-coa [cytosol] <-> myristoyl-coa [peroxisome] | several | - | CCM_00232 or CCM_00996 | -
octanoyl-CoA peroxisomal permease | octanoyl-coa [cytosol] <-> octanoyl-coa [peroxisome] | several | - | CCM_00232 or CCM_00996 | -
palmitoyl-CoA peroxisomal permease | palmitoyl-coa [cytosol] <-> palmitoyl-coa [peroxisome] | several | - | CCM_00232 or CCM_00996 | -
pentadecanoyl-CoA peroxisomal permease | pentadecanoyl-coa [cytosol] <-> pentadecanoyl-coa [peroxisome] | several | - | CCM_00232 or CCM_00996 | -
stearoyl-CoA peroxisomal permease | stearoyl-coa [cytosol] <-> stearoyl-coa [peroxisome] | several | - | CCM_00232 or CCM_00996 | -
tridecanoyl-CoA peroxisomal permease | tridecanoyl-coa [cytosol] <-> tridecanoyl-coa [peroxisome] | several | - | CCM_00232 or CCM_00996 | -
urea peroxosomal permease | urea [cytosol] <-> urea [peroxisome] | several | - | CCM_03421 or CCM_08317 | -
(-)-ureidoglycolate peroxisomal permease | ureidoglycolate [cytosol] <-> ureidoglycolate [peroxisome] | several | - | - | -
(R)-lactate peroxisomal permease | (r)-lactate [cytosol] <-> (r)-lactate [peroxisome] | several | - | - | -
acetylcarnitine/carnitine peroxisomal shuttle | carnitine [peroxisome] + acetylcarnitine [cytosol] <-> carnitine [cytosol] + acetylcarnitine [peroxisome] | several | - | - | -
allantoate peroxisomal permease | allantoate [cytosol] <-> allantoate [peroxisome] | several | - | - | -
AMP/ATP/diphosphate peroxisomal shuttle | amp [peroxisome] + atp [cytosol] + diphosphate [peroxisome] -> amp [cytosol] + atp [peroxisome] + diphosphate [cytosol] | several | - | - | -
glycine peroxisomal permease | glycine [cytosol] <-> glycine [peroxisome] | several | - | - | -
glycolate peroxisomal permease | glycolate [cytosol] <-> glycolate [peroxisome] | several | - | - | -
L-2-aminoadipate peroxisomal permease | l-2-aminoadipate [cytosol] <-> l-2-aminoadipate [peroxisome] | several | - | - | -
L-alanine peroxisomal permease | l-alanine [cytosol] <-> l-alanine [peroxisome] | several | - | - | -
L-lysine peroxisomal permease | l-lysine [cytosol] <-> l-lysine [peroxisome] | several | - | - | -
pyruvate peroxisomal permease | pyruvate [cytosol] <-> pyruvate [peroxisome] | several | - | - | -
succinate peroxisomal permease | succinate [cytosol] <-> succinate [peroxisome] | several | - | - | -
xanthine peroxisomal permease | xanthine [cytosol] <-> xanthine [peroxisome] | several | - | - | -
2-hydroxyphenylacetate peroxisomal membrane diffusion | 2-hydroxyphenylacetate [cytosol] <-> 2-hydroxyphenylacetate [peroxisome] | several | - | - | -
4-hydroxyphenoxyacetate peroxisomal membrane diffusion | 4-hydroxyphenoxyacetate [cytosol] <-> 4-hydroxyphenoxyacetate [peroxisome] | several | - | - | -
CO2 peroxisomal membrane diffusion | co2 [cytosol] <-> co2 [peroxisome] | several | - | - | -
decanoate peroxisomal membrane diffusion | decanoate [cytosol] <-> decanoate [peroxisome] | several | - | - | -
H2O peroxisomal membrane diffusion | h2o [cytosol] <-> h2o [peroxisome] | several | - | - | -
heptadecanoate peroxisomal membrane diffusion | heptadecanoate [cytosol] <-> heptadecanoate [peroxisome] | several | - | - | -
icosanoate peroxisomal membrane diffusion | arachidate [cytosol] <-> arachidate [peroxisome] | several | - | - | -
laurate peroxisomal membrane diffusion | laurate [cytosol] <-> laurate [peroxisome] | several | - | - | -
myristate peroxisomal membrane diffusion | myristate [cytosol] <-> myristate [peroxisome] | several | - | - | -
O2 peroxisomal membrane diffusion | o2 [cytosol] <-> o2 [peroxisome] | several | - | - | -
octanoate peroxisomal membrane diffusion | octanoate [cytosol] <-> octanoate [peroxisome] | several | - | - | -
palmitate peroxisomal membrane diffusion | palmitate [cytosol] <-> palmitate [peroxisome] | several | - | - | -
pentadecanoate peroxisomal membrane diffusion | pentadecanoate [cytosol] <-> pentadecanoate [peroxisome] | several | - | - | -
phenoxyacetate peroxisomal membrane diffusion | phenoxyacetate [cytosol] <-> phenoxyacetate [peroxisome] | several | - | - | -
phenylacetate peroxisomal membrane diffusion | phenylacetate [cytosol] <-> phenylacetate [peroxisome] | several | - | - | -
stearate peroxisomal membrane diffusion | stearate [cytosol] <-> stearate [peroxisome] | several | - | - | -

Genes: CCM_00232, CCM_00996, CCM_05263, CCM_03421, CCM_08317